820.5511 (emmamglass/PATHGENN): Fructose and mannose metabolism
Organism: Bacteroides uniformis
18 reactions and 33 genes.
The model file names no subsystems; reactions are grouped by the subsystem or pathway that their identifiers have in BiGG, VMH, KEGG or MetaCyc, so a group may be only a fragment of its pathway.
Gene identifiers with a prefix, such as bun:Bun01g_18180, appear to be sequence matches in KEGG and can belong to other species.

reaction | equation | compartment | EC | gene rule | PMID
beta-D-Fructan fructohydrolase | Levan + H2O <=> D-Fructose | cytosol | 3.2.1.80 | bun:Bun01g_18180 or marf:CJ739_2575 or bun:Bun01g_18150 | -
ATP:D-fructose 6-phosphotransferase | ATP + D-Fructose <=> ADP + H+ + 6-O-phosphonato-beta-D-fructofuranose | cytosol | 2.7.1.1, 2.7.1.4 | bun:Bun01g_18200 or bme:BMEI1779 or bun:Bun01g_09220 | -
Diphosphate:Beta-D-Fructose-6-Phosphate 1-Phosphotransferase | PPi + 6-O-phosphonato-beta-D-fructofuranose <=> 1,6-di-O-phosphonato-beta-D-fructofuranose + Phosphate + H+ | cytosol | 2.7.1.90 | bun:Bun01g_21510 or bun:Bun01g_09680 | -
D-mannose-6-phosphate aldose-ketose-isomerase | D-mannose-6-phosphate <=> 6-O-phosphonato-beta-D-fructofuranose | cytosol | 5.3.1.8 | bun:Bun01g_21850 or sgp:SpiGrapes_1595 | -
D-Glucitol:NAD+ 2-oxidoreductase | NAD + Sorbitol <=> NADH + H+ + D-Fructose | cytosol | 1.1.1.124, 1.1.1.138, 1.1.1.14 | grc:GI584_05290 or bvo:Pan97_27970 | -
alpha-D-Glucose aldose-ketose-isomerase | ALPHA-D-GLUCOSE <=> D-Fructose | cytosol | 5.3.1.5 | bun:Bun01g_27390 | -
L-Rhamnose ketol-isomerase | alpha-L-Rhamnose <=> L-Rhamnulose | cytosol | 5.3.1.14 | bun:Bun01g_02960 | -
ATP:L-rhamnulose 1-phosphotransferase | ATP + L-Rhamnulose <=> L-Rhamnulose 1-phosphate + ADP + H+ | cytosol | 2.7.1.5 | bun:Bun01g_02970 | -
L-Rhamnulose-1-phosphate lactaldehyde-lyase | L-Rhamnulose 1-phosphate <=> Glycerone-phosphate + L-Lactaldehyde | cytosol | 4.1.2.19 | bun:Bun01g_02940 | -
D-Fructose 1-phosphate D-glyceraldehyde-3-phosphate-lyase | D-fructose-1-phosphate <=> D-Glyceraldehyde + Glycerone-phosphate | cytosol | 4.1.2.13 | bun:Bun01g_20850 | -
D-Mannose 6-phosphate 1,6-phosphomutase | D-Mannose1-phosphate <=> D-mannose-6-phosphate | cytosol | 5.4.2.8 | bun:Bun01g_00560 | -
D-Allose-6-Phosphate Aldose-Ketose-Isomerase | D-Allose 6-phosphate <=> Allulose 6-phosphate | cytosol | 5.3.1.- | pcay:FRD00_24375 or bun:Bun01g_21730 | -
L-fucose:NAD+ 1-oxidoreductase | L-Fucose + NAD <=> L-Fucono-1,5-lactone + NADH + H+ | cytosol | 1.1.1.122 | sof:NCTC11214_00914 or vni:VIBNI_B0418 | -
Mannose-1-Phosphate Guanylyltransferase | GTP + D-Mannose1-phosphate => PPi + GDP-mannose | cytosol | 2.7.7.13 | bun:Bun01g_10450 or ful:C4N20_04100 or pdi:BDI_3226 or pet:PEIBARAKI_6548 or bun:Bun01g_39480 | -
GDP-D-mannose 4,6-dehydratase | GDP-mannose => GDP-4-dehydro-D-rhamnose + H2O | cytosol | 4.2.1.47 | bun:Bun01g_23370 or bun:Bun01g_22920 | -
GDP-L-fucose synthase | NADPH + H+ + GDP-4-dehydro-D-rhamnose <=> GDP-L-fucose + NADP | cytosol | 1.1.1.271 | bun:Bun01g_22940 or bun:Bun01g_23360 | -
L-Fucose Aldose-Ketose-Isomerase | L-Fucose <=> L-Fuculose | cytosol | 5.3.1.25, 5.3.1.3 | bun:Bun01g_08170 | -
ATP:6-deoxy-L-galactose 1-phosphotransferase | L-Fucose + ATP <=> L-Fucose 1-phosphate + ADP + H+ | cytosol | 2.7.1.52 | sus:Acid_0569 | -

Genes: bun:Bun01g_21510, bun:Bun01g_09680, bun:Bun01g_18180, marf:CJ739_2575, bun:Bun01g_18150, bun:Bun01g_02960, bun:Bun01g_00560, bun:Bun01g_18200, bme:BMEI1779, bun:Bun01g_09220, grc:GI584_05290, bvo:Pan97_27970, pcay:FRD00_24375, bun:Bun01g_21730, bun:Bun01g_23370, bun:Bun01g_22920, sof:NCTC11214_00914, vni:VIBNI_B0418, bun:Bun01g_22940, bun:Bun01g_23360, bun:Bun01g_27390, bun:Bun01g_10450, ful:C4N20_04100, pdi:BDI_3226, pet:PEIBARAKI_6548, bun:Bun01g_39480, bun:Bun01g_02970, bun:Bun01g_08170, bun:Bun01g_21850, sgp:SpiGrapes_1595, bun:Bun01g_20850, bun:Bun01g_02940, sus:Acid_0569